blankName (QuantitativeBiology/ai-hackathon-humangem): Heparan sulfate degradation
Organism: Homo sapiens
30 reactions and 13 genes.

reaction | equation | compartment | EC | gene rule | PMID
MAR07225 | H2O + heparan sulfate proteoglycan => [protein]-L-serine + heparan sulfate, free chain | lysosome | 3.2.1.166 | HPSE2 or HPSE | -
MAR07226 | H2O + heparan sulfate, free chain => H+ + heparan sulfate, degradation product 1 + sulfate | lysosome | 3.1.6.14 | GNS | -
MAR07227 | H2O + heparan sulfate, degradation product 1 => H+ + heparan sulfate, degradation product 2 + sulfate | lysosome | 3.10.1.1 | SGSH | -
MAR07228 | acetyl-CoA [cytosol] + heparan sulfate, degradation product 2 [lysosome] => CoA [cytosol] + H+ [lysosome] + heparan sulfate, degradation product 3 [lysosome] | several | 2.3.1.78 | HGSNAT | -
MAR07229 | H2O + heparan sulfate, degradation product 3 => heparan sulfate, degradation product 4 + N-acetylglucosamine | lysosome | 3.2.1.50 | NAGLU | -
MAR07230 | H2O + heparan sulfate, degradation product 4 => heparan sulfate, degradation product 5 + L-iduronic acid | lysosome | 3.2.1.76 | IDUA | -
MAR07231 | H2O + heparan sulfate, degradation product 5 => H+ + heparan sulfate, degradation product 6 + sulfate | lysosome | 3.1.6.14 | GNS | -
MAR07232 | H2O + heparan sulfate, degradation product 6 => H+ + heparan sulfate, degradation product 7 + sulfate | lysosome | 3.10.1.1 | SGSH | -
MAR07233 | acetyl-CoA [cytosol] + heparan sulfate, degradation product 7 [lysosome] => CoA [cytosol] + H+ [lysosome] + heparan sulfate, degradation product 8 [lysosome] | several | 2.3.1.78 | HGSNAT | -
MAR07234 | H2O + heparan sulfate, degradation product 8 => heparan sulfate, degradation product 9 + N-acetylglucosamine | lysosome | 3.2.1.50 | NAGLU | -
MAR07235 | H2O + heparan sulfate, degradation product 9 => glucuronate + heparan sulfate, degradation product 10 | lysosome | 3.2.1.31 | KL or GUSB | -
MAR07236 | H2O + heparan sulfate, degradation product 10 => H+ + heparan sulfate, degradation product 11 + sulfate | lysosome | - | - | -
MAR07237 | H2O + heparan sulfate, degradation product 11 => H+ + heparan sulfate, degradation product 12 + sulfate | lysosome | 3.1.6.14 | GNS | -
MAR07238 | H2O + heparan sulfate, degradation product 12 => H+ + heparan sulfate, degradation product 13 + sulfate | lysosome | 3.10.1.1 | SGSH | -
MAR07239 | acetyl-CoA [cytosol] + heparan sulfate, degradation product 13 [lysosome] => CoA [cytosol] + H+ [lysosome] + heparan sulfate, degradation product 14 [lysosome] | several | 2.3.1.78 | HGSNAT | -
MAR07240 | H2O + heparan sulfate, degradation product 14 => heparan sulfate, degradation product 15 + N-acetylglucosamine | lysosome | 3.2.1.50 | NAGLU | -
MAR07241 | H2O + heparan sulfate, degradation product 15 => H+ + heparan sulfate, degradation product 16 + sulfate | lysosome | 3.1.6.13 | IDS | -
MAR07242 | H2O + heparan sulfate, degradation product 16 => heparan sulfate, degradation product 17 + L-iduronic acid | lysosome | 3.2.1.76 | IDUA | -
MAR07243 | H2O + heparan sulfate, degradation product 17 => H+ + heparan sulfate, degradation product 18 + sulfate | lysosome | - | - | -
MAR07244 | H2O + heparan sulfate, degradation product 18 => H+ + heparan sulfate, degradation product 19 + sulfate | lysosome | 3.10.1.1 | SGSH | -
MAR07245 | acetyl-CoA [cytosol] + heparan sulfate, degradation product 19 [lysosome] => CoA [cytosol] + H+ [lysosome] + heparan sulfate, degradation product 20 [lysosome] | several | 2.3.1.78 | HGSNAT | -
MAR07246 | H2O + heparan sulfate, degradation product 20 => heparan sulfate, degradation product 21 + N-acetylglucosamine | lysosome | 3.2.1.50 | NAGLU | -
MAR07247 | H2O + heparan sulfate, degradation product 21 => H+ + heparan sulfate, degradation product 22 + sulfate | lysosome | 3.1.6.13 | IDS | -
MAR07248 | H2O + heparan sulfate, degradation product 22 => heparan sulfate, degradation product 23 + L-iduronic acid | lysosome | 3.2.1.76 | IDUA | -
MAR07249 | H2O + heparan sulfate, degradation product 23 => H+ + heparan sulfate, degradation product 24 + sulfate | lysosome | - | - | -
MAR07250 | H2O + heparan sulfate, degradation product 24 => heparan sulfate, degradation product 25 + N-acetylglucosamine | lysosome | 3.2.1.50 | NAGLU | -
MAR07251 | 3 H2O + heparan sulfate, degradation product 25 => D-xylose + 2 galactose + glucuronate | lysosome | - | - | -
MAR07571 | H2O + hyaluronate => glucuronate + hyaluronan degradation product 1 | lysosome | 3.2.1.31 | KL or GUSB | -
MAR07572 | H2O + hyaluronan degradation product 1 => hyaluronan biosynthesis, precursor 1 + N-acetylglucosamine | lysosome | 3.2.1.52 | HEXB or HEXD or HEXA | -
MAR07573 | 2 H2O + hyaluronan biosynthesis, precursor 1 => glucuronate + N-acetylglucosamine | lysosome | - | GUSB | -